# Metabolic pathways - Burkholderia thailandensis USAMRU Malaysia #20 (part 8 of 9)
KEGG pathway bthm01100
Organism: Burkholderia thailandensis USAMRU Malaysia #20 (Prokaryotes > Bacteria > Betaproteobacteria > Burkholderia)
Derived from the reference map by orthology, which does not show that the pathway is active here.
Only part of this genome's gene assignments is listed here.

[Further reactions]
- UDP-glucose <=> Cellulose. UDP-glucose + Cellulose <=> UDP + Cellulose (R02889, EC 2.4.1.12). Catalysed by cellulose synthase (UDP-forming): bcsA (BTRA_3576).
- Cellobiose <=> D-Glucose. Cellobiose + H2O <=> 2 D-Glucose (R00306, EC 3.2.1.21). Catalysed by beta-glucosidase: BTRA_3507.
- Cellodextrin <=> Cellobiose. Cellodextrin + (n-2) H2O <=> (n-2) D-Glucose + Cellobiose (R02887, EC 3.2.1.21). Catalysed by beta-glucosidase: BTRA_3507.
- beta-D-Glucoside <=> D-Glucose. beta-D-Glucoside + H2O <=> D-Glucose + ROH (R03527, EC 3.2.1.21). Catalysed by beta-glucosidase: BTRA_3507.
- D-Glucuronolactone <=> D-Glucarate. D-Glucuronolactone + NAD+ + 2 H2O <=> D-Glucarate + NADH + H+ (R02957, EC 1.2.1.3). Catalysed by aldehyde dehydrogenase (NAD+): BTRA_2229, BTRA_3141.
- D-Glucarate <=> 5-Dehydro-4-deoxy-D-glucarate. D-Glucarate <=> 5-Dehydro-4-deoxy-D-glucarate + H2O (R02752, EC 4.2.1.40). Catalysed by glucarate dehydratase: gudD (BTRA_387).
- 5-Dehydro-4-deoxy-D-glucarate <=> 2,5-Dioxopentanoate. 5-Dehydro-4-deoxy-D-glucarate <=> 2,5-Dioxopentanoate + H2O + CO2 (R02279, EC 4.2.1.41). Catalysed by 5-dehydro-4-deoxyglucarate dehydratase: kdgD (BTRA_391).
- 5-Dehydro-4-deoxy-D-glucarate <=> 2-Hydroxy-3-oxopropanoate. 5-Dehydro-4-deoxy-D-glucarate <=> Pyruvate + 2-Hydroxy-3-oxopropanoate (R02754, EC 4.1.2.20). Catalysed by 2-dehydro-3-deoxyglucarate aldolase: BTRA_435.
- D-Glucarate <=> 2-Dehydro-3-deoxy-D-glucarate. D-Glucarate <=> 2-Dehydro-3-deoxy-D-glucarate + H2O (R08056, EC 4.2.1.40). Catalysed by glucarate dehydratase: gudD.
- 2-Dehydro-3-deoxy-L-arabinonate <=> 2,5-Dioxopentanoate. 2-Dehydro-3-deoxy-L-arabinonate <=> 2,5-Dioxopentanoate + H2O (R02278, EC 4.2.1.43). Catalysed by 2-keto-3-deoxy-L-arabinonate dehydratase: araD (BTRA_4050).
- L-Arabinose <=> L-Arabinono-1,4-lactone. L-Arabinose + NAD+ <=> L-Arabinono-1,4-lactone + NADH + H+ (R01757, EC 1.1.1.376). Catalysed by L-arabinose 1-dehydrogenase: gal (BTRA_4051).
- L-Arabinono-1,4-lactone <=> L-Arabinonate. L-Arabinono-1,4-lactone + H2O <=> L-Arabinonate (R02526, EC 3.1.1.15). Catalysed by L-arabinonolactonase: BTRA_4055.
- L-Arabinonate <=> 2-Dehydro-3-deoxy-L-arabinonate. L-Arabinonate <=> 2-Dehydro-3-deoxy-L-arabinonate + H2O (R02522, EC 4.2.1.25). Catalysed by L-arabonate dehydrase: BTRA_4048.
- L-Arabinose <=> L-Arabinono-1,4-lactone. L-Arabinose + NADP+ <=> L-Arabinono-1,4-lactone + NADPH + H+ (R10787, EC 1.1.1.376). Catalysed by L-arabinose 1-dehydrogenase: gal.
- O-Succinyl-L-homoserine <=> L-Homocysteine. O-Succinyl-L-homoserine + Hydrogen sulfide <=> L-Homocysteine + Succinate (R01288, EC 2.5.1.-). Catalysed by O-succinylhomoserine sulfhydrylase: metZ (BTRA_3475).
- Toluate <=> cis-1,2-Dihydroxy-4-methylcyclohexa-3,5-diene-1-carboxylate. Toluate + Oxygen + NADPH + H+ <=> cis-1,2-Dihydroxy-4-methylcyclohexa-3,5-diene-1-carboxylate + NADP+ (R05291, EC 1.14.12.-). Catalysed by benzoate/toluate 1,2-dioxygenase subunit alpha: benA; benzoate/toluate 1,2-dioxygenase subunit beta: benB; benzoate/toluate 1,2-dioxygenase reductase component: benC.
- cis-1,2-Dihydroxy-4-methylcyclohexa-3,5-diene-1-carboxylate <=> 4-Methylcatechol. cis-1,2-Dihydroxy-4-methylcyclohexa-3,5-diene-1-carboxylate + NADP+ <=> 4-Methylcatechol + CO2 + NADPH + H+ (R05293, EC 1.3.1.67). Catalysed by dihydroxycyclohexadiene carboxylate dehydrogenase: BTRA_5521.
- Indole-3-acetaldehyde <=> Indole-3-acetate. Indole-3-acetaldehyde + NAD+ + H2O <=> Indole-3-acetate + NADH + H+ (R02678, EC 1.2.1.3). Catalysed by aldehyde dehydrogenase (NAD+): BTRA_2229, BTRA_3141.
- (Indol-3-yl)acetamide <=> Indole-3-acetate. (Indol-3-yl)acetamide + H2O <=> Indole-3-acetate + Ammonia (R03096, EC 3.5.1.4, 3.5.1.-). Catalysed by amidase: BTRA_2971, BTRA_3505, BTRA_4189, BTRA_4198, BTRA_5007, BTRA_5377, BTRA_712; indoleacetamide hydrolase: BTRA_4879.
- Phenylacetyl-CoA <=> Phenylacetic acid. Phenylacetyl-CoA + H2O <=> Phenylacetic acid + CoA (R09840, EC 3.1.2.-). Catalysed by acyl-CoA thioesterase: paaD (BTRA_996).
- 3-Oxoadipyl-CoA <=> 3-Oxoadipate. Succinyl-CoA + 3-Oxoadipate <=> Succinate + 3-Oxoadipyl-CoA (R02990, EC 2.8.3.6). Catalysed by 3-oxoadipate CoA-transferase, alpha subunit: pcaI (BTRA_5097); 3-oxoadipate CoA-transferase, beta subunit: pcaJ (BTRA_5098).
- 3,4-Dihydroxyphenylacetaldehyde <=> 3,4-Dihydroxyphenylacetate. 3,4-Dihydroxyphenylacetaldehyde + NAD+ + H2O <=> 3,4-Dihydroxyphenylacetate + NADH + H+ (R03300, EC 1.2.1.39). Catalysed by phenylacetaldehyde dehydrogenase: feaB, BTRA_493, BTRA_5387.
- L-Formylkynurenine <=> Formylanthranilate. L-Formylkynurenine + H2O <=> Formylanthranilate + L-Alanine (R03936, EC 3.7.1.3). Catalysed by kynureninase: kynU.
- Formylanthranilate <=> Anthranilate. Formylanthranilate + H2O <=> Formate + Anthranilate (R00988, EC 3.5.1.9). Catalysed by arylformamidase: kynB.
- Anthranilate <=> L-Kynurenine. L-Kynurenine + H2O <=> Anthranilate + L-Alanine (R00987, EC 3.7.1.3). Catalysed by kynureninase: kynU.
- 3-Hydroxyanthranilate <=> Cinnavalininate. 2 3-Hydroxyanthranilate + 4 Oxygen <=> Cinnavalininate + 2 Superoxide + 2 Hydrogen peroxide + 2 H+ (R02670, EC 1.11.1.21, 1.11.1.6). Catalysed by catalase: BTRA_473; catalase-peroxidase: katG.
- Nicotinate D-ribonucleotide <=> Nicotinate. Nicotinate D-ribonucleotide + Diphosphate + ADP + Orthophosphate <=> Nicotinate + 5-Phospho-alpha-D-ribose 1-diphosphate + ATP + H2O + H+ (R01724, EC 6.3.4.21). Catalysed by nicotinate phosphoribosyltransferase: pncB (BTRA_1614), BTRA_3419.
- Nicotinate <=> Nicotinamide. Nicotinamide + H2O <=> Nicotinate + Ammonia (R01268, EC 3.5.1.19). Catalysed by nicotinamidase/pyrazinamidase: BTRA_2104.
- Nicotinate D-ribonucleotide <=> Nicotinate D-ribonucleoside. Nicotinate D-ribonucleotide + H2O <=> Nicotinate D-ribonucleoside + Orthophosphate (R03346, EC 3.1.3.5). Catalysed by 5'/3'-nucleotidase: surE.
- NAD+ <=> NADP+. ATP + NAD+ <=> ADP + NADP+ (R00104, EC 2.7.1.23). Catalysed by NAD+ kinase: BTRA_1201.
- NAD+ <=> NADP+. NADPH + NAD+ + H+ <=> NADP+ + NADH + H+ (R13176, EC 7.1.1.1). Catalysed by proton-translocating NAD(P)+ transhydrogenase subunit alpha: BTRA_1159, BTRA_1160; proton-translocating NAD(P)+ transhydrogenase subunit beta: BTRA_1161.
- dGDP <=> dGTP. dGTP + Pyruvate <=> dGDP + Phosphoenolpyruvate (R01858, EC 2.7.1.40). Catalysed by pyruvate kinase: pyk.
- dGDP <=> dGMP. ATP + dGMP <=> ADP + dGDP (R02090, EC 2.7.4.8). Catalysed by guanylate kinase: gmk.
- dCDP <=> dCMP. ATP + dCMP <=> ADP + dCDP (R01665, EC 2.7.4.25). Catalysed by CMP/dCMP kinase: cmk.
- Links Enzyme N6-(lipoyl)lysine + 4-Methyl-2-oxopentanoate and [Dihydrolipoyllysine-residue (2-methylpropanoyl)transferase] S-(3-methylbutanoyl)dihydrolipoyllysine. 4-Methyl-2-oxopentanoate + Enzyme N6-(lipoyl)lysine <=> [Dihydrolipoyllysine-residue (2-methylpropanoyl)transferase] S-(3-methylbutanoyl)dihydrolipoyllysine + CO2 (R01702, EC 1.2.4.4). Catalysed by 2-oxoisovalerate dehydrogenase E1 component subunit alpha: bkdA1, pdhA; 2-oxoisovalerate dehydrogenase E1 component subunit beta: bkdA2, BTRA_5296.
- L-Alanine <=> Pyruvate. L-Alanine + NAD+ + H2O <=> Pyruvate + Ammonia + NADH + H+ (R00396, EC 1.4.1.1). Catalysed by alanine dehydrogenase: ald (BTRA_3705).
- L-Alanine <=> D-Alanine (R00401, EC 5.1.1.1). Catalysed by alanine racemase: alr (BTRA_1972), alr (BTRA_3964).
- (1R,6S)-1,6-Dihydroxycyclohexa-2,4-diene-1-carboxylate <=> Benzoate. Benzoate + NADPH + H+ + Oxygen <=> (1R,6S)-1,6-Dihydroxycyclohexa-2,4-diene-1-carboxylate + NADP+ (R05622, EC 1.14.12.10). Catalysed by benzoate/toluate 1,2-dioxygenase subunit alpha: benA; benzoate/toluate 1,2-dioxygenase subunit beta: benB; benzoate/toluate 1,2-dioxygenase reductase component: benC.
- Formate <=> CO2. Formate + NAD+ <=> H+ + CO2 + NADH (R00519, EC 1.17.1.9). Catalysed by formate dehydrogenase major subunit: BTRA_1528, BTRA_3493, BTRA_3494; formate dehydrogenase iron-sulfur subunit: BTRA_1529, fdxH (BTRA_3495); formate dehydrogenase subunit delta: BTRA_1527.
- Formate <=> Oxalate. Oxalate <=> Formate + CO2 (R00522, EC 4.1.1.2). Catalysed by oxalate decarboxylase: oxdD (BTRA_4246).
- L-Citrulline <=> L-Arginine. L-Arginine + H2O <=> L-Citrulline + Ammonia (R00552, EC 3.5.3.6). Catalysed by arginine deiminase: arcA (BTRA_2342).
- 4-Guanidinobutanamide <=> 4-Guanidinobutanoate. 4-Guanidinobutanamide + H2O <=> 4-Guanidinobutanoate + Ammonia (R03180, EC 3.5.1.4). Catalysed by amidase: BTRA_2971, BTRA_3505, BTRA_4189, BTRA_4198, BTRA_5007, BTRA_5377, BTRA_712.
- 4-Guanidinobutanoate <=> 4-Aminobutanoate. 4-Guanidinobutanoate + H2O <=> 4-Aminobutanoate + Urea (R01990, EC 3.5.3.7). Catalysed by guanidinobutyrase: speB (BTRA_3564).
- L-Arginine <=> D-Arginine (R00567, EC 5.1.1.10). Catalysed by amino-acid racemase: BTRA_4477.
- D-Arginine <=> 5-Guanidino-2-oxopentanoate. D-Arginine + 2-Oxo acid <=> 5-Guanidino-2-oxopentanoate + D-Amino acid (R02924, EC 2.6.1.21). Catalysed by D-alanine transaminase: BTRA_198.
- Indole <=> L-Tryptophan. L-Serine + Indole <=> L-Tryptophan + H2O (R00674, EC 4.2.1.20). Catalysed by tryptophan synthase alpha chain: trpA; tryptophan synthase beta chain: trpB.
- 3-Dehydroshikimate <=> Shikimate. Shikimate + NAD+ <=> 3-Dehydroshikimate + NADH + H+ (R06847, EC 1.1.1.24). Catalysed by quinate/shikimate dehydrogenase (NAD+): BTRA_4728.
- Pyridoxal phosphate <=> Pyridoxamine phosphate. Pyridoxamine phosphate + H2O + Oxygen <=> Pyridoxal phosphate + Ammonia + Hydrogen peroxide (R00277, EC 1.4.3.5). Catalysed by pyridoxamine 5'-phosphate oxidase: pdxH.
- Pyridoxamine phosphate <=> Pyridoxamine. ATP + Pyridoxamine <=> ADP + Pyridoxamine phosphate (R02493, EC 2.7.1.35). Catalysed by pyridoxine kinase: BTRA_1680.
- D-Glucono-1,5-lactone <=> D-Glucose. D-Glucose + Quinone <=> D-Glucono-1,5-lactone + Hydroquinone (R00305, EC 1.1.5.9). Catalysed by glucose dehydrogenase: BTRA_4259.
- D-Gluconic acid <=> 6-Phospho-D-gluconate. ATP + D-Gluconic acid <=> ADP + 6-Phospho-D-gluconate (R01737, EC 2.7.1.12). Catalysed by gluconokinase: BTRA_1121, BTRA_5408.
- Thiamine <=> 5-(2-Hydroxyethyl)-4-methylthiazole. Thiamine + Pyridine <=> Heteropyrithiamine + 5-(2-Hydroxyethyl)-4-methylthiazole (R02863, EC 2.5.1.2). Catalysed by thiamine pyridinylase: BTRA_4326.
- Thymine <=> Thymidine. Thymidine + Orthophosphate <=> Thymine + 2-Deoxy-D-ribose 1-phosphate (R01570, EC 2.4.2.4). Catalysed by thymidine phosphorylase: deoA (BTRA_5465).
- dTTP <=> dTMP. dTTP + H2O <=> dTMP + Diphosphate (R11323, EC 3.6.1.-). Catalysed by nucleoside triphosphate pyrophosphatase: maf.
- Thymidine <=> dTMP. dTMP + H2O <=> Thymidine + Orthophosphate (R01569, EC 3.1.3.5). Catalysed by 5'/3'-nucleotidase: surE.
- 7,8-Diaminononanoate <=> 8-Amino-7-(carboxyamino)nonanoate. 7,8-Diaminononanoate + CO2 <=> 8-Amino-7-(carboxyamino)nonanoate (R12933, EC 6.3.3.3). Catalysed by dethiobiotin synthetase: bioD.
- Pimeloyl-CoA <=> 6-Carboxyhex-2-enoyl-CoA. Pimeloyl-CoA + NAD+ <=> 6-Carboxyhex-2-enoyl-CoA + NADH + H+ (R05311, EC 1.3.1.62). Catalysed by pimeloyl-CoA dehydrogenase large subunit: BTRA_2925; pimeloyl-CoA dehydrogenase small subunit: BTRA_185, BTRA_2924.
- 3-Hydroxypimeloyl-CoA <=> 3-Oxopimeloyl-CoA. 3-Hydroxypimeloyl-CoA + NAD+ <=> 3-Oxopimeloyl-CoA + NADH + H+ (R05305, EC 1.1.1.35). Catalysed by 3-hydroxyacyl-CoA dehydrogenase / enoyl-CoA hydratase / 3-hydroxybutyryl-CoA epimerase: BTRA_481; 3-hydroxyacyl-CoA dehydrogenase: BTRA_12, BTRA_187, BTRA_2103.
- 3-Oxopimeloyl-CoA <=> Glutaryl-CoA. 3-Oxopimeloyl-CoA + CoA <=> Glutaryl-CoA + Acetyl-CoA (R05586, EC 2.3.1.16). Catalysed by acetyl-CoA acyltransferase: BTRA_2105, BTRA_11.
- Biotin <=> Biotinyl-5'-AMP. ATP + Biotin <=> Diphosphate + Biotinyl-5'-AMP (R01074, EC 6.3.4.15). Catalysed by BirA family transcriptional regulator, biotin operon repressor / biotin---[acetyl-CoA-carboxylase] ligase: BTRA_209.
- Biotinyl-5'-AMP <=> Holo-[carboxylase]. Biotinyl-5'-AMP + Apo-[carboxylase] <=> AMP + Holo-[carboxylase] (R05145, EC 6.3.4.15). Catalysed by BirA family transcriptional regulator, biotin operon repressor / biotin---[acetyl-CoA-carboxylase] ligase: BTRA_209.
- (S)-Allantoin <=> (R)(-)-Allantoin (R03925, EC 5.1.99.3). Catalysed by allantoin racemase: BTRA_2030.
- (S)-Ureidoglycolate <=> Urea. (S)-Ureidoglycolate <=> Glyoxylate + Urea (R00776, EC 4.3.2.3). Catalysed by ureidoglycolate lyase: BTRA_1106, allA (BTRA_2035); ureidoglycolate lyase: BTRA_4877.
- Urea <=> HCO3-. Urea + 2 H2O <=> HCO3- + 2 Ammonia (R13420, EC 3.5.1.5). Catalysed by urease subunit alpha: ureC (BTRA_1378); urease subunit beta: ureB (BTRA_1379); urease subunit gamma: ureA (BTRA_1380).
- HCO3- <=> CO2. HCO3- + H+ <=> CO2 + H2O (R10092, EC 4.2.1.1). Catalysed by carbonic anhydrase: cynT (BTRA_1101), BTRA_234, can (BTRA_2951); carbonic anhydrase: BTRA_1823.
- Starch <=> alpha-D-Glucose. Starch + H2O <=> D-Glucose + Starch (R01790, EC 3.2.1.3). Catalysed by glucoamylase: cga.
- 7,8-Dihydrobiopterin <=> Biopterin. 7,8-Dihydrobiopterin + NADP+ <=> Biopterin + NADPH + H+ (R12644, EC 1.5.1.33). Catalysed by pteridine reductase: BTRA_5093.
- Tetrahydrobiopterin <=> Biopterin. Tetrahydrobiopterin + 2 NADP+ <=> Biopterin + 2 NADPH + 2 H+ (R01812, EC 1.5.1.33). Catalysed by pteridine reductase: BTRA_5093.
- Tetrahydrobiopterin <=> 4a-Hydroxytetrahydrobiopterin. L-Phenylalanine + Tetrahydrobiopterin + Oxygen <=> L-Tyrosine + 4a-Hydroxytetrahydrobiopterin (R07211, EC 1.14.16.1). Catalysed by phenylalanine-4-hydroxylase: phhA.
- 4a-Hydroxytetrahydrobiopterin <=> Dihydrobiopterin. 4a-Hydroxytetrahydrobiopterin <=> Dihydrobiopterin + H2O (R04734, EC 4.2.1.96). Catalysed by 4a-hydroxytetrahydrobiopterin dehydratase: pcbd1 (BTRA_550).
- Tetrahydrobiopterin <=> 7,8-Dihydrobiopterin. Tetrahydrobiopterin + NADP+ <=> 7,8-Dihydrobiopterin + NADPH + H+ (R11765, EC 1.5.1.3, 1.5.1.33). Catalysed by dihydrofolate reductase: BTRA_1593; pteridine reductase: BTRA_5093.
- O-Acetyl-L-serine <=> S-Sulfo-L-cysteine. O-Acetyl-L-serine + Thiosulfate <=> S-Sulfo-L-cysteine + Acetate (R03132, EC 2.5.1.144). Catalysed by S-sulfo-L-cysteine synthase (O-acetyl-L-serine-dependent): cysM (BTRA_1564).
- Naringenin <=> Naringenin 7-O-beta-D-glucoside. Naringenin 7-O-beta-D-glucoside + H2O <=> Naringenin + beta-D-Glucose (R13081, EC 3.2.1.21). Catalysed by beta-glucosidase: BTRA_3507.
- (S)-4-Hydroxymandelonitrile <=> Dhurrin. Dhurrin + H2O <=> (S)-4-Hydroxymandelonitrile + beta-D-Glucose (R10035, EC 3.2.1.21). Catalysed by beta-glucosidase: BTRA_3507.
- Sphinganine 1-phosphate <=> Ethanolamine phosphate. Sphinganine 1-phosphate <=> Ethanolamine phosphate + Hexadecanal (R02464, EC 4.1.2.27). Catalysed by sphinganine-1-phosphate aldolase: BTRA_5365.
- Reduced FMN <=> FMN. Reduced FMN + NADP+ <=> FMN + NADPH + H+ (R05706, EC 1.5.1.38). Catalysed by FMN reductase: BTRA_3756.
- Reduced FMN <=> Dimethylbenzimidazole. Reduced FMN + Oxygen <=> Dimethylbenzimidazole + D-Erythrose 4-phosphate + H2O (R09083, EC 1.13.11.79). Catalysed by 5,6-dimethylbenzimidazole synthase: bluB (BTRA_1302).
- Reduced FMN <=> Prenylated FMNH2. Dimethylallyl phosphate + Reduced FMN <=> Prenylated FMNH2 + Orthophosphate (R11225, EC 2.5.1.129). Catalysed by flavin prenyltransferase: BTRA_964.
- 2-Hydroxyhepta-2,4-dienedioate <=> 2,4-Dihydroxyhept-2-enedioate. 2-Hydroxyhepta-2,4-dienedioate + H2O <=> 2,4-Dihydroxyhept-2-enedioate (R06897, EC 4.2.1.-). Catalysed by 2-oxo-hept-3-ene-1,7-dioate hydratase: hpaH (BTRA_3950).
- 2-Oxohept-3-enedioate <=> 2,4-Dihydroxyhept-2-enedioate. 2-Oxohept-3-enedioate + H2O <=> 2,4-Dihydroxyhept-2-enedioate (R04132, EC 4.2.1.-). Catalysed by 2-oxo-hept-3-ene-1,7-dioate hydratase: hpaH.
- L-Ribulose 5-phosphate <=> L-Ribulose. ATP + L-Ribulose <=> ADP + L-Ribulose 5-phosphate (R02439, EC 2.7.1.16). Catalysed by ribulokinase: BTRA_2389.
- Formaldehyde <=> Formate. Formaldehyde + NAD+ + H2O <=> Formate + NADH + H+ (R00604, EC 1.2.1.46). Catalysed by glutathione-independent formaldehyde dehydrogenase: fdhA (BTRA_3814).
- S-(Hydroxymethyl)glutathione <=> S-Formylglutathione. S-(Hydroxymethyl)glutathione + NAD+ <=> S-Formylglutathione + NADH + H+ (R06983, EC 1.1.1.284). Catalysed by S-(hydroxymethyl)glutathione dehydrogenase / alcohol dehydrogenase: BTRA_3330.
- S-Formylglutathione <=> Formate. S-Formylglutathione + H2O <=> Formate + Glutathione (R00527, EC 3.1.2.12). Catalysed by S-formylglutathione hydrolase: fghA (BTRA_3329).
- D-Galacturonate <=> D-Galactaro-1,5-lactone. D-Galacturonate + NAD+ <=> D-Galactaro-1,5-lactone + NADH + H+ (R10841, EC 1.1.1.203). Catalysed by uronate dehydrogenase: BTRA_385.
- D-Galactaro-1,5-lactone <=> D-Galactaro-1,4-lactone (R10846, EC 5.4.1.4). Catalysed by D-galactarolactone isomerase: BTRA_3773.
- Molybdoenzyme molybdenum cofactor <=> Guanylyl molybdenum cofactor. Molybdoenzyme molybdenum cofactor + GTP <=> Guanylyl molybdenum cofactor + Diphosphate (R11581, EC 2.7.7.77). Catalysed by molybdenum cofactor guanylyltransferase: mobA (BTRA_1622).
- Molybdoenzyme molybdenum cofactor <=> Cytidylyl molybdenum cofactor. Molybdoenzyme molybdenum cofactor + CTP <=> Cytidylyl molybdenum cofactor + Diphosphate (R11582, EC 2.7.7.76). Catalysed by molybdenum cofactor cytidylyltransferase: BTRA_4432.
- Dopamine <=> 3-Methoxytyramine. S-Adenosyl-L-methionine + Dopamine <=> S-Adenosyl-L-homocysteine + 3-Methoxytyramine (R04301, EC 2.1.1.6). Catalysed by catechol O-methyltransferase: BTRA_4506.
- Homovanillate <=> 3,4-Dihydroxyphenylacetate. S-Adenosyl-L-methionine + 3,4-Dihydroxyphenylacetate <=> S-Adenosyl-L-homocysteine + Homovanillate (R03304, EC 2.1.1.6). Catalysed by catechol O-methyltransferase: BTRA_4506.
- 5-Oxoproline <=> L-Glutamate. ATP + 5-Oxoproline + 2 H2O <=> ADP + Orthophosphate + L-Glutamate (R00251, EC 3.5.2.9). Catalysed by 5-oxoprolinase (ATP-hydrolysing) subunit A: BTRA_349; 5-oxoprolinase (ATP-hydrolysing) subunit B: BTRA_347; 5-oxoprolinase (ATP-hydrolysing) subunit C: BTRA_348.
- Propanoate <=> Propanoyl-CoA. ATP + Propanoate + CoA <=> AMP + Diphosphate + Propanoyl-CoA (R00925, EC 6.2.1.1). Catalysed by acetyl-CoA synthetase: BTRA_2688, BTRA_3710, BTRA_3880, acs.
- Propanoate <=> Propanoyl phosphate. ATP + Propanoate <=> ADP + Propanoyl phosphate (R01353, EC 2.7.2.1). Catalysed by acetate kinase: ackA.
- D-Tagatose 6-phosphate <=> D-Tagatose 1,6-bisphosphate. D-Tagatose 6-phosphate + ATP <=> D-Tagatose 1,6-bisphosphate + ADP (R03236, EC 2.7.1.11). Catalysed by 6-phosphofructokinase 2: BTRA_5468.
- D-Tagatose 1,6-bisphosphate <=> D-Glyceraldehyde 3-phosphate. D-Tagatose 1,6-bisphosphate <=> Glycerone phosphate + D-Glyceraldehyde 3-phosphate (R01069, EC 4.1.2.40). Catalysed by D-tagatose-1,6-bisphosphate aldolase subunit GatZ/KbaZ: BTRA_3322.
- D-Tagatose 6-phosphate <=> D-Tagatose 1,6-bisphosphate. CTP + D-Tagatose 6-phosphate <=> CDP + D-Tagatose 1,6-bisphosphate (R03237, EC 2.7.1.11). Catalysed by 6-phosphofructokinase 2: BTRA_5468.
- D-Tagatose 6-phosphate <=> D-Tagatose 1,6-bisphosphate. UTP + D-Tagatose 6-phosphate <=> UDP + D-Tagatose 1,6-bisphosphate (R03238, EC 2.7.1.11). Catalysed by 6-phosphofructokinase 2: BTRA_5468.
- D-Tagatose 6-phosphate <=> D-Tagatose 1,6-bisphosphate. ITP + D-Tagatose 6-phosphate <=> IDP + D-Tagatose 1,6-bisphosphate (R03239, EC 2.7.1.11). Catalysed by 6-phosphofructokinase 2: BTRA_5468.
- myo-Inositol 4-phosphate <=> myo-Inositol. myo-Inositol 4-phosphate + H2O <=> myo-Inositol + Orthophosphate (R01186, EC 3.1.3.25). Catalysed by myo-inositol-1(or 4)-monophosphatase: BTRA_1898.
- 4-Aminobutyraldehyde <=> 4-Aminobutanoate. 4-Aminobutyraldehyde + NADP+ + H2O <=> 4-Aminobutanoate + NADPH + H+ (R01986, EC 1.2.1.3). Catalysed by aldehyde dehydrogenase (NAD+): BTRA_2229, BTRA_3141.
- 4-Aminobutyraldehyde <=> 4-Aminobutanoate. 4-Aminobutyraldehyde + NAD+ + H2O <=> 4-Aminobutanoate + NADH + H+ (R02549, EC 1.2.1.19, 1.2.1.3). Catalysed by aldehyde dehydrogenase (NAD+): BTRA_2229, BTRA_3141; aminobutyraldehyde dehydrogenase: prr.
- Putrescine <=> N-Acetylputrescine. Acetyl-CoA + Putrescine <=> CoA + N-Acetylputrescine (R01154, EC 2.3.1.57). Catalysed by diamine N-acetyltransferase: speG (BTRA_451).
- Putrescine <=> 4-Aminobutyraldehyde. Putrescine + Pyruvate <=> 4-Aminobutyraldehyde + L-Alanine (R08714, EC 2.6.1.113). Catalysed by putrescine---pyruvate transaminase: BTRA_1747, BTRA_4143, BTRA_4620.
- 5-Hydroxy-N-formylkynurenine <=> 5-Hydroxykynurenine. 5-Hydroxy-N-formylkynurenine + H2O <=> 5-Hydroxykynurenine + Formate (R04911, EC 3.5.1.9). Catalysed by arylformamidase: kynB.
- L-Adrenaline <=> L-Metanephrine. S-Adenosyl-L-methionine + L-Adrenaline <=> S-Adenosyl-L-homocysteine + L-Metanephrine (R02920, EC 2.1.1.6). Catalysed by catechol O-methyltransferase: BTRA_4506.
- 3,4-Dihydroxymandelaldehyde <=> 3,4-Dihydroxyphenylethyleneglycol. 3,4-Dihydroxyphenylethyleneglycol + NAD+ <=> 3,4-Dihydroxymandelaldehyde + NADH + H+ (R04880, EC 1.1.1.1). Catalysed by S-(hydroxymethyl)glutathione dehydrogenase / alcohol dehydrogenase: BTRA_3330; alcohol dehydrogenase, propanol-preferring: BTRA_5481, BTRA_5511; alcohol dehydrogenase: BTRA_2295.
- 3,4-Dihydroxyphenylethyleneglycol <=> 3-Methoxy-4-hydroxyphenylethyleneglycol. S-Adenosyl-L-methionine + 3,4-Dihydroxyphenylethyleneglycol <=> S-Adenosyl-L-homocysteine + 3-Methoxy-4-hydroxyphenylethyleneglycol (R04881, EC 2.1.1.6). Catalysed by catechol O-methyltransferase: BTRA_4506.
- 3,4-Dihydroxymandelate <=> 3-Methoxy-4-hydroxymandelate. S-Adenosyl-L-methionine + 3,4-Dihydroxymandelate <=> S-Adenosyl-L-homocysteine + 3-Methoxy-4-hydroxymandelate (R04887, EC 2.1.1.6). Catalysed by catechol O-methyltransferase: BTRA_4506.
- L-Noradrenaline <=> L-Normetanephrine. S-Adenosyl-L-methionine + L-Noradrenaline <=> S-Adenosyl-L-homocysteine + L-Normetanephrine (R02534, EC 2.1.1.6). Catalysed by catechol O-methyltransferase: BTRA_4506.
- Creatinine <=> N-Methylhydantoin. Creatinine + H2O <=> N-Methylhydantoin + Ammonia (R02922, EC 3.5.4.21). Catalysed by cytosine/creatinine deaminase: BTRA_4040.
- L-Glutamate 5-semialdehyde <=> L-Glutamate. L-Glutamate 5-semialdehyde + NAD+ + H2O <=> L-Glutamate + NADH + H+ (R00245, EC 1.2.1.88). Catalysed by RHH-type transcriptional regulator, proline utilization regulon repressor / proline dehydrogenase / delta 1-pyrroline-5-carboxylate dehydrogenase: putA.
- Galactitol <=> D-Tagatose. Galactitol + NAD+ <=> D-Tagatose + NADH + H+ (R02928, EC 1.1.1.16). Catalysed by galactitol 2-dehydrogenase / sorbitol dehydrogenase: polS (BTRA_3324).
- sn-Glycerol 3-phosphate <=> Glycerone phosphate. sn-Glycerol 3-phosphate + NAD+ <=> Glycerone phosphate + NADH + H+ (R00842, EC 1.1.1.94). Catalysed by glycerol-3-phosphate dehydrogenase (NAD(P)+): BTRA_160.
- sn-Glycerol 3-phosphate <=> Glycerone phosphate. sn-Glycerol 3-phosphate + NADP+ <=> Glycerone phosphate + NADPH + H+ (R00844, EC 1.1.1.94). Catalysed by glycerol-3-phosphate dehydrogenase (NAD(P)+): BTRA_160.
- sn-Glycerol 3-phosphate <=> Glycerol. ATP + Glycerol <=> ADP + sn-Glycerol 3-phosphate (R00847, EC 2.7.1.30). Catalysed by glycerol kinase: glpK (BTRA_3445).
- sn-Glycerol 3-phosphate <=> Glycerone phosphate. sn-Glycerol 3-phosphate + FAD <=> Glycerone phosphate + FADH2 (R00848, EC 1.1.5.3). Catalysed by glycerol-3-phosphate dehydrogenase: BTRA_3444.
- sn-Glycerol 3-phosphate <=> 1-Acyl-sn-glycerol 3-phosphate. Acyl phosphate + sn-Glycerol 3-phosphate <=> 1-Acyl-sn-glycerol 3-phosphate + Orthophosphate (R12241, EC 2.3.1.275). Catalysed by acyl phosphate:glycerol-3-phosphate acyltransferase: plsY (BTRA_3287).
- 1,2-Diacyl-sn-glycerol <=> Phosphatidate. ATP + 1,2-Diacyl-sn-glycerol <=> ADP + Phosphatidate (R02240, EC 2.7.1.107). Catalysed by diacylglycerol kinase (ATP): BTRA_2965.
- N-Acetyl-D-glucosamine 6-phosphate <=> D-Glucosamine 6-phosphate. N-Acetyl-D-glucosamine 6-phosphate + H2O <=> D-Glucosamine 6-phosphate + Acetate (R02059, EC 3.5.1.25). Catalysed by N-acetylglucosamine-6-phosphate deacetylase: nagA (BTRA_133).
- 1-Aminocyclopropane-1-carboxylate <=> 2-Oxobutanoate. 1-Aminocyclopropane-1-carboxylate + H2O <=> 2-Oxobutanoate + Ammonia (R00997, EC 3.5.99.7). Catalysed by 1-aminocyclopropane-1-carboxylate deaminase: BTRA_4527.
- Globotriaosylceramide <=> Globoside. H2O + Globoside <=> N-Acetyl-D-galactosamine + Globotriaosylceramide (R05963, EC 3.2.1.52). Catalysed by hexosaminidase: chb.
- GM3 <=> GM2. GM2 + H2O <=> GM3 + N-Acetyl-D-galactosamine (R06004, EC 3.2.1.52). Catalysed by hexosaminidase: chb.
- 4-Deoxy-L-threo-hex-4-enopyranuronate <=> 5-Dehydro-4-deoxy-D-glucuronate (R13196, EC 4.2.99.25). Catalysed by unsaturated pyranuronate lyase: BTRA_5627.
- Ethanolamine <=> Acetaldehyde. Ethanolamine <=> Acetaldehyde + Ammonia (R00749, EC 4.3.1.7). Catalysed by ethanolamine ammonia-lyase large subunit: BTRA_601; ethanolamine ammonia-lyase small subunit: BTRA_602.
- CDP-diacylglycerol <=> Phosphatidylglycerophosphate. CDP-diacylglycerol + sn-Glycerol 3-phosphate <=> CMP + Phosphatidylglycerophosphate (R01801, EC 2.7.8.5). Catalysed by CDP-diacylglycerol---glycerol-3-phosphate 3-phosphatidyltransferase: pgsA (BTRA_1657).
- Phosphatidylglycerophosphate <=> Phosphatidylglycerol. Phosphatidylglycerophosphate + H2O <=> Phosphatidylglycerol + Orthophosphate (R02029, EC 3.1.3.27). Catalysed by phosphatidylglycerophosphatase A: BTRA_1089.
- Cardiolipin <=> Phosphatidylglycerol. 2 Phosphatidylglycerol <=> Cardiolipin + Glycerol (R07390, EC 2.7.8.-). Catalysed by cardiolipin synthase A/B: BTRA_15, cls (BTRA_1977).
- Cardiolipin <=> Phosphatidylglycerol. Phosphatidylglycerol + Phosphatidylethanolamine <=> Cardiolipin + Ethanolamine (R11062, EC 2.7.8.-). Catalysed by cardiolipin synthase C: BTRA_5543.
- D-Glucose 6-phosphate <=> D-Glucose. ATP + D-Glucose <=> ADP + D-Glucose 6-phosphate (R00299, EC 2.7.1.2). Catalysed by glucokinase: glk.
- D-Glucose 6-phosphate <=> D-Fructose 6-phosphate (R00771, EC 5.3.1.9). Catalysed by glucose-6-phosphate isomerase: BTRA_2093.
- D-Ornithine <=> 5-Amino-2-oxopentanoic acid. D-Ornithine + 2-Oxo acid <=> 5-Amino-2-oxopentanoic acid + D-Amino acid (R02459, EC 2.6.1.21). Catalysed by D-alanine transaminase: BTRA_198.
- Lactosylceramide sulfate <=> Gangliotriaosylceramide-II3 sulfate. Gangliotriaosylceramide-II3 sulfate + H2O <=> Lactosylceramide sulfate + N-Acetyl-D-galactosamine (R12963, EC 3.2.1.52). Catalysed by hexosaminidase: chb.
- Glutathione <=> Cys-Gly. Glutathione + H2O <=> Cys-Gly + L-Glutamate (R00494, EC 3.4.19.13). Catalysed by gamma-glutamyltranspeptidase / glutathione hydrolase: BTRA_190, BTRA_3440, ggt (BTRA_4498).
- Cys-Gly <=> Glycine + L-Cysteine. Cys-Gly + H2O <=> L-Cysteine + Glycine (R00899, EC 3.4.11.1, 3.4.11.2). Catalysed by leucyl aminopeptidase: BTRA_3194; aminopeptidase N: pepN (BTRA_1512), BTRA_951.
- Glutathione <=> (5-L-Glutamyl)-L-amino acid. Glutathione + L-Amino acid <=> Cys-Gly + (5-L-Glutamyl)-L-amino acid (R01262, EC 2.3.2.2). Catalysed by gamma-glutamyltranspeptidase / glutathione hydrolase: BTRA_190, BTRA_3440, ggt.
- Glutathione <=> R-S-Glutathione. RX + Glutathione <=> Halide + R-S-Glutathione (R03522, EC 2.5.1.18). Catalysed by glutathione S-transferase: gst (BTRA_1698), BTRA_2916, BTRA_342, BTRA_3779, BTRA_3911, BTRA_5067, BTRA_5459.
- R-S-Glutathione <=> R-S-Cysteinylglycine. R-S-Glutathione + H2O <=> R-S-Cysteinylglycine + L-Glutamate (R03916, EC 2.3.2.2). Catalysed by gamma-glutamyltranspeptidase / glutathione hydrolase: BTRA_190, BTRA_3440, ggt.
- R-S-Cysteinylglycine <=> S-Substituted L-cysteine. R-S-Cysteinylglycine + H2O <=> S-Substituted L-cysteine + Glycine (R04951, EC 3.4.11.1, 3.4.11.2). Catalysed by leucyl aminopeptidase: BTRA_3194; aminopeptidase N: pepN, BTRA_951.
- Glutathione disulfide <=> Glutathione. 2 Glutathione + NADP+ <=> Glutathione disulfide + NADPH + H+ (R00115, EC 1.8.1.7). Catalysed by glutathione reductase (NADPH): gor (BTRA_303).
- Glutathione <=> 5-Oxoproline + Cys-Gly. Glutathione <=> Cys-Gly + 5-Oxoproline (R11861, EC 4.3.2.7). Catalysed by glutathione-specific gamma-glutamylcyclotransferase: BTRA_3455.
- Glutathione disulfide <=> Glutathione. Hydrogen peroxide + 2 Glutathione <=> Glutathione disulfide + 2 H2O (R00274, EC 1.11.1.9). Catalysed by glutathione peroxidase: BTRA_1976.
- Glutathione disulfide <=> Glutathione. 2 Glutathione + ROOH <=> Glutathione disulfide + H2O + ROH (R12578, EC 1.11.1.27). Catalysed by glutaredoxin/glutathione-dependent peroxiredoxin: BTRA_1028.
- L-Fuculose 1-phosphate <=> Glycerone phosphate. L-Fuculose 1-phosphate <=> Glycerone phosphate + (S)-Lactaldehyde (R02262, EC 4.1.2.17). Catalysed by L-fuculose-phosphate aldolase: BTRA_3213.
- L-Fucono-1,5-lactone <=> L-Fuconate. L-Fucono-1,5-lactone + H2O <=> L-Fuconate (R10689, EC 3.1.1.120). Catalysed by L-fucono-1,5-lactonase: BTRA_4076.
- Nitroalkane <=> Nitrite. Ethylnitronate + Oxygen + Reduced FMN <=> Acetaldehyde + Nitrite + FMN + H2O (R00025, EC 1.13.12.16). Catalysed by nitronate monooxygenase: BTRA_1720, BTRA_2230, BTRA_272, BTRA_714.
- Peptide <=> L-Proline. Peptide + H2O <=> L-Proline + Peptide (R00135, EC 3.4.11.5). Catalysed by proline iminopeptidase: pip (BTRA_4870).
- Pyridoxal <=> Pyridoxal phosphate. Pyridoxal phosphate + H2O <=> Pyridoxal + Orthophosphate (R00173, EC 3.1.3.74). Catalysed by sugar-phosphatase / pyridoxal phosphatase: yigL.
- (R)-Malate <=> Pyruvate. (R)-Malate + NAD+ <=> Pyruvate + CO2 + NADH + H+ (R00215, EC 1.1.1.83). Catalysed by tartrate dehydrogenase/decarboxylase / D-malate dehydrogenase: BTRA_5064.
- 4-Hydroxy-2-oxoglutarate <=> Glyoxylate. 4-Hydroxy-2-oxoglutarate <=> Pyruvate + Glyoxylate (R00470, EC 4.1.3.42). Catalysed by 2-dehydro-3-deoxyphosphogluconate aldolase / (4S)-4-hydroxy-2-oxoglutarate aldolase: eda.
- L-Asparagine <=> L-Aspartate. L-Asparagine + H2O <=> L-Aspartate + Ammonia (R00485, EC 3.5.1.1). Catalysed by L-asparaginase: ansA (BTRA_2127); L-asparaginase / beta-aspartyl-peptidase: iaaA (BTRA_4518).
- L-Asparagine <=> L-Aspartate. ATP + L-Aspartate + L-Glutamine + H2O <=> AMP + Diphosphate + L-Asparagine + L-Glutamate (R00578, EC 6.3.5.4). Catalysed by asparagine synthase (glutamine-hydrolysing): asnB (BTRA_3931), asnB (BTRA_5290).
- ITP <=> IMP. ITP + H2O <=> IMP + Diphosphate (R00720, EC 3.6.1.66). Catalysed by XTP/dITP diphosphohydrolase: rdgB.
- ITP <=> IDP. ATP + IDP <=> ADP + ITP (R00722, EC 2.7.4.6). Catalysed by nucleoside-diphosphate kinase: BTRA_2189.
- Ethanol <=> Acetaldehyde. Ethanol + NADP+ <=> Acetaldehyde + NADPH + H+ (R00746, EC 1.1.1.2). Catalysed by alcohol dehydrogenase (NADP+): BTRA_423.
- Ethanol <=> Acetaldehyde. Ethanol + NAD+ <=> Acetaldehyde + NADH + H+ (R00754, EC 1.1.1.1). Catalysed by S-(hydroxymethyl)glutathione dehydrogenase / alcohol dehydrogenase: BTRA_3330; alcohol dehydrogenase, propanol-preferring: BTRA_5481, BTRA_5511; alcohol dehydrogenase: BTRA_2295.
- Mannitol <=> D-Fructose. Mannitol + NAD+ <=> D-Fructose + NADH + H+ (R00868, EC 1.1.1.11). Catalysed by D-arabinitol 4-dehydrogenase: BTRA_3313.
- D-Sorbitol <=> D-Fructose. D-Sorbitol + NAD+ <=> D-Fructose + NADH + H+ (R00875, EC 1.1.1.-). Catalysed by galactitol 2-dehydrogenase / sorbitol dehydrogenase: polS.
